Beta oxidation of even-chain fatty acids (peroxisomal) in Homo sapiens
Subsystem of blankName (kaist-sbml/BtaSBML2964), a genome-scale metabolic model of Homo sapiens. It holds 50 reactions and 9 genes.

1. MAR03053
   12,15,18,21-tetracosatetraenoyl-CoA + 11 CoA + 11 H2O + 11 NAD+ + 7 O2 -> 12 acetyl-CoA + 11 H+ + 7 H2O2 + 11 NADH  (peroxisome)

2. MAR03054
   (9Z,12Z,15Z,18Z,21Z)-tetracosapentaenoyl-CoA + 11 CoA + 11 H2O + 11 NAD+ + 6 O2 -> 12 acetyl-CoA + 11 H+ + 6 H2O2 + 11 NADH  (peroxisome)

3. MAR03055
   (9Z,12Z,15Z,18Z)-tetracosatetraenoyl-CoA + 11 CoA + 11 H2O + 11 NAD+ + 11 O2 -> 12 acetyl-CoA + 3 H+ + 11 H2O2 + 11 NADH  (peroxisome)

4. MAR03057, EC 1.3.3.6
   hexacosanoyl-CoA + O2 -> (2E)-hexacosenoyl-CoA + H2O2  (peroxisome)
   Genes: ACOX3 or ACOX1
   Evidence: PMID 7876265, 17458872

5. MAR03058, EC 4.2.1.17
   (2E)-hexacosenoyl-CoA + H2O -> 3-hydroxyhexacosanoyl-CoA  (peroxisome)
   Genes: HADHA and EHHADH and ECI1 and ECI2
   Evidence: PMID 16385454, 8902629, 9089413

6. MAR03059, EC 1.1.1.35, 1.1.1.211
   3-hydroxyhexacosanoyl-CoA + NAD+ -> 3-oxohexacosanoyl-CoA + H+ + NADH  (peroxisome)
   Genes: ACAA1 and EHHADH and HSD17B4
   Evidence: PMID 16385454, 8902629, 9089413

7. MAR03060, EC 2.3.1.16
   3-oxohexacosanoyl-CoA + CoA -> acetyl-CoA + tetracosanoyl-CoA  (peroxisome)
   Genes: ACAA1 and MYO5B
   Evidence: PMID 1679347

8. MAR03062, EC 1.3.3.6
   O2 + tetracosanoyl-CoA -> (2E)-tetracosenoyl-CoA + H2O2  (peroxisome)
   Genes: ACOX3 or ACOX1

9. MAR03063, EC 4.2.1.17
   (2E)-tetracosenoyl-CoA + H2O -> 3-hydroxytetracosanoyl-CoA  (peroxisome)
   Genes: HADHA and EHHADH and ECI1 and ECI2

10. MAR03064, EC 1.1.1.35, 1.1.1.211
   3-hydroxytetracosanoyl-CoA + NAD+ -> 3-oxotetracosanoyl-CoA + H+ + NADH  (peroxisome)
   Genes: ACAA1 and EHHADH and HSD17B4

11. MAR03065, EC 2.3.1.16
   3-oxotetracosanoyl-CoA + CoA -> acetyl-CoA + docosanoyl-CoA  (peroxisome)
   Genes: ACAA1 and MYO5B

12. MAR03066, EC 1.3.3.6
   docosanoyl-CoA + O2 -> (2E)-docosenoyl-CoA + H2O2  (peroxisome)
   Genes: ACOX3 or ACOX1

13. MAR03067, EC 4.2.1.17
   (2E)-docosenoyl-CoA + H2O -> 3-hydroxydocosanoyl-CoA  (peroxisome)
   Genes: HADHA and EHHADH and ECI1 and ECI2

14. MAR03068, EC 1.1.1.35, 1.1.1.211
   3-hydroxydocosanoyl-CoA + NAD+ -> 3-oxodocosanoyl-CoA + H+ + NADH  (peroxisome)
   Genes: ACAA1 and EHHADH and HSD17B4

15. MAR03069, EC 2.3.1.16
   3-oxodocosanoyl-CoA + CoA -> acetyl-CoA + eicosanoyl-CoA  (peroxisome)
   Genes: ACAA1 and MYO5B

16. MAR03070, EC 1.3.3.6
   eicosanoyl-CoA + O2 -> (2E)-eicosenoyl-CoA + H2O2  (peroxisome)
   Genes: ACOX3 or ACOX1

17. MAR03071, EC 4.2.1.17
   (2E)-eicosenoyl-CoA + H2O -> 3-hydroxyeicosanoyl-CoA  (peroxisome)
   Genes: HADHA and EHHADH and ECI1 and ECI2

18. MAR03072, EC 1.1.1.35, 1.1.1.211
   3-hydroxyeicosanoyl-CoA + NAD+ -> 3-oxoeicosanoyl-CoA + H+ + NADH  (peroxisome)
   Genes: ACAA1 and EHHADH and HSD17B4

19. MAR03073, EC 2.3.1.16
   3-oxoeicosanoyl-CoA + CoA -> acetyl-CoA + stearoyl-CoA  (peroxisome)
   Genes: ACAA1 and MYO5B

20. MAR03074, EC 1.3.3.6
   O2 + stearoyl-CoA -> (2E)-octadecenoyl-CoA + H2O2  (peroxisome)
   Genes: ACOX3 or ACOX1

21. MAR03075, EC 4.2.1.17
   (2E)-octadecenoyl-CoA + H2O -> 3-hydroxyoctadecanoyl-CoA  (peroxisome)
   Genes: HADHA and EHHADH and ECI1 and ECI2

22. MAR03076, EC 1.1.1.35, 1.1.1.211
   3-hydroxyoctadecanoyl-CoA + NAD+ -> 3-oxooctadecanoyl-CoA + H+ + NADH  (peroxisome)
   Genes: ACAA1 and EHHADH and HSD17B4

23. MAR03077, EC 2.3.1.16
   3-oxooctadecanoyl-CoA + CoA -> acetyl-CoA + palmitoyl-CoA  (peroxisome)
   Genes: ACAA1 and MYO5B

24. MAR03078, EC 1.3.3.6
   O2 + palmitoyl-CoA -> (2E)-hexadecenoyl-CoA + H2O2  (peroxisome)
   Genes: ACOX3 or ACOX1
   Evidence: PMID 17603022, 6240978, 7876265

25. (S)-3-Hydroxyhexadecanoyl-CoA hydro-lyase, EC 4.2.1.17
   (2E)-hexadecenoyl-CoA + H2O -> (S)-3-hydroxyhexadecanoyl-CoA  (peroxisome)
   Genes: HADHA and EHHADH and ECI1 and ECI2
   Evidence: PMID 8012501, 8188243

26. (S)-3-Hydroxyhexadecanoyl-CoA:NAD+ oxidoreductase, EC 1.1.1.35, 1.1.1.211
   (S)-3-hydroxyhexadecanoyl-CoA + NAD+ -> 3-oxopalmitoyl-CoA + H+ + NADH  (peroxisome)
   Genes: ACAA1 and EHHADH and HSD17B4
   Evidence: PMID 10231530, 10329704, 1550553, 1651711, 7150615, 8188243, 8687463, 9553139

27. myristoyl-CoA:acetylCoA C-myristoyltransferase, EC 2.3.1.16
   3-oxopalmitoyl-CoA + CoA -> acetyl-CoA + myristoyl-CoA  (peroxisome)
   Genes: ACAA1 and MYO5B
   Evidence: PMID 10706581, 1121274, 1679347, 3194209, 6378901, 8241273

28. MAR03082, EC 1.3.3.6
   myristoyl-CoA + O2 -> (2E)-tetradecenoyl-CoA + H2O2  (peroxisome)
   Genes: ACOX3 or ACOX1
   Evidence: PMID 17603022, 6240978, 7876265

29. (S)-3-Hydroxytetradecanoyl-CoA hydro-lyase, EC 4.2.1.17
   (2E)-tetradecenoyl-CoA + H2O -> (S)-3-hydroxytetradecanoyl-CoA  (peroxisome)
   Genes: HADHA and EHHADH and ECI1 and ECI2
   Evidence: PMID 8012501, 8188243

30. (S)-3-Hydroxytetradecanoyl-CoA:NAD+ oxidoreductase, EC 1.1.1.35, 1.1.1.211
   (S)-3-hydroxytetradecanoyl-CoA + NAD+ -> 3-oxotetradecanoyl-CoA + H+ + NADH  (peroxisome)
   Genes: ACAA1 and EHHADH and HSD17B4
   Evidence: PMID 10231530, 10329704, 1550553, 1651711, 7150615, 8188243, 8687463, 9553139

31. Lauroyl-CoA:acetyl-CoA C-acyltransferase, EC 2.3.1.16
   3-oxotetradecanoyl-CoA + CoA -> acetyl-CoA + lauroyl-CoA  (peroxisome)
   Genes: ACAA1 and MYO5B
   Evidence: PMID 1121274, 1679347, 3194209, 6378901, 8241273

32. MAR03086, EC 1.3.3.6
   lauroyl-CoA + O2 -> (2E)-dodecenoyl-CoA + H2O2  (peroxisome)
   Genes: ACOX3 or ACOX1
   Evidence: PMID 17603022, 6240978, 7876265

33. (S)-3-Hydroxydodecanoyl-CoA hydro-lyase, EC 4.2.1.17
   (2E)-dodecenoyl-CoA + H2O -> (S)-3-hydroxydodecanoyl-CoA  (peroxisome)
   Genes: HADHA and EHHADH and ECI1 and ECI2
   Evidence: PMID 8012501, 8188243

34. (S)-3-hydroxydodecanoyl-CoA:NAD+ oxidoreductase, EC 1.1.1.35, 1.1.1.211
   (S)-3-hydroxydodecanoyl-CoA + NAD+ -> 3-oxododecanoyl-CoA + H+ + NADH  (peroxisome)
   Genes: ACAA1 and EHHADH and HSD17B4
   Evidence: PMID 10231530, 10329704, 1550553, 1651711, 7150615, 8188243, 8687463, 9553139

35. Decanoyl-CoA:acetyl-CoA C-acyltransferase, EC 2.3.1.16
   3-oxododecanoyl-CoA + CoA -> acetyl-CoA + decanoyl-CoA  (peroxisome)
   Genes: ACAA1 and MYO5B
   Evidence: PMID 1121274, 1679347, 3194209, 6378901, 8241273

36. MAR03090, EC 1.3.3.6
   decanoyl-CoA + O2 -> (2E)-decenoyl-CoA + H2O2  (peroxisome)
   Genes: ACOX3 or ACOX1
   Evidence: PMID 17603022, 6240978, 7876265

37. (S)-Hydroxydecanoyl-CoA hydro-lyase, EC 4.2.1.17
   (2E)-decenoyl-CoA + H2O -> (S)-hydroxydecanoyl-CoA  (peroxisome)
   Genes: HADHA and EHHADH and ECI1 and ECI2
   Evidence: PMID 8012501, 8188243

38. (S)-hydroxydecanoyl-CoA:NAD+ oxidoreductase, EC 1.1.1.35, 1.1.1.211
   (S)-hydroxydecanoyl-CoA + NAD+ -> 3-oxodecanoyl-CoA + H+ + NADH  (peroxisome)
   Genes: ACAA1 and EHHADH and HSD17B4
   Evidence: PMID 10231530, 10329704, 1550553, 1651711, 7150615, 8188243, 8687463, 9553139

39. Octanoyl-CoA:acetyl-CoA C-acyltransferase, EC 2.3.1.16
   3-oxodecanoyl-CoA + CoA -> acetyl-CoA + octanoyl-CoA  (peroxisome)
   Genes: ACAA1 and MYO5B
   Evidence: PMID 1121274, 1679347, 3194209, 6378901, 8241273

40. MAR03094, EC 1.3.3.6
   O2 + octanoyl-CoA -> (2E)-octenoyl-CoA + H2O2  (peroxisome)
   Genes: ACOX3 or ACOX1
   Evidence: PMID 13295225, 3597357

41. (S)-Hydroxyoctanoyl-CoA hydro-lyase, EC 4.2.1.17
   (2E)-octenoyl-CoA + H2O -> (S)-hydroxyoctanoyl-CoA  (peroxisome)
   Genes: HADHA and EHHADH and ECI1 and ECI2
   Evidence: PMID 8012501, 8188243, 13295248

42. (S)-hydroxyoctanoyl-CoA:NAD+ oxidoreductase, EC 1.1.1.35, 1.1.1.211
   (S)-hydroxyoctanoyl-CoA + NAD+ -> 3-oxooctanoyl-CoA + H+ + NADH  (peroxisome)
   Genes: ACAA1 and EHHADH and HSD17B4
   Evidence: PMID 10231530, 10329704, 1550553, 1651711, 7150615, 8188243, 8687463, 9553139, 8687463

43. Hexanoyl-CoA:acetyl-CoA C-acyltransferase, EC 2.3.1.16
   3-oxooctanoyl-CoA + CoA -> acetyl-CoA + hexanoyl-CoA  (peroxisome)
   Genes: ACAA1 and MYO5B
   Evidence: PMID 1121274, 1679347, 3194209, 6378901, 8241273, 1550553

44. MAR03098, EC 1.3.3.6
   hexanoyl-CoA + O2 -> (2E)-hexenoyl-CoA + H2O2  (peroxisome)
   Genes: ACOX3 or ACOX1
   Evidence: PMID 13295225, 3597357

45. (S)-Hydroxyhexanoyl-CoA hydro-lyase, EC 4.2.1.17
   (2E)-hexenoyl-CoA + H2O -> (S)-hydroxyhexanoyl-CoA  (peroxisome)
   Genes: HADHA and EHHADH and ECI1 and ECI2
   Evidence: PMID 8012501, 8188243

46. (S)-hydroxyhexanoyl-CoA:NAD+ oxidoreductase, EC 1.1.1.35, 1.1.1.211
   (S)-hydroxyhexanoyl-CoA + NAD+ -> 3-oxohexanoyl-CoA + H+ + NADH  (peroxisome)
   Genes: ACAA1 and EHHADH and HSD17B4
   Evidence: PMID 10231530, 10329704, 1550553, 1651711, 7150615, 8188243, 8687463, 9553139, 8687463

47. butanoyl-CoA:acetyl-CoA C-butanoyltransferase, EC 2.3.1.16
   3-oxohexanoyl-CoA + CoA -> acetyl-CoA + butyryl-CoA  (peroxisome)
   Genes: ACAA1 and MYO5B
   Evidence: PMID 10806397, 1121274, 1679347, 1735445, 1979337, 2048733, 3194209, 6378901, 8241273, 1550553

48. MAR03102, EC 1.3.3.6
   butyryl-CoA + O2 -> crotonyl-CoA + H2O2  (peroxisome)
   Genes: ACOX3 or ACOX1
   Evidence: PMID 13295225, 3597357

49. (S)-3-hydroxybutanoyl-CoA hydro-lyase, EC 4.2.1.17
   crotonyl-CoA + H2O -> (S)-3-hydroxybutyryl-CoA  (peroxisome)
   Genes: HADHA and EHHADH and ECI1 and ECI2
   Evidence: PMID 1735445, 8012501, 8188243, 13295248

50. (S)-3-Hydroxybutanoyl-CoA:NAD+ oxidoreductase, EC 1.1.1.35, 1.1.1.211
   (S)-3-hydroxybutyryl-CoA + NAD+ -> acetoacetyl-CoA + H+ + NADH  (peroxisome)
   Genes: ACAA1 and EHHADH and HSD17B4
   Evidence: PMID 10231530, 10329704, 1651711, 1735445, 6773478, 7150615, 8188243, 8687463, 9553139, 8687463, 10231530